# Cardiolipin Biosynthesis CL(a-15:0/i-16:0/23:0/25:0) (SMP0441303)

Organism: Homo sapiens
Category: Metabolic

## Summary
Cardiolipin (CL) is an important component of the inner mitochondrial membrane where it constitutes about 20% of the total lipid composition. It is essential for the optimal function of numerous enzymes that are involved in mitochondrial energy metabolism (Wikipedia). Cardiolipin biosynthesis occurs mainly in the mitochondria, but there also exists an alternative synthesis route for CDP-diacylglycerol that takes place in the endoplasmic reticulum. This second route may supplement this pathway. All membrane-localized enzymes are coloured dark green in the image. First, dihydroxyacetone phosphate (or glycerone phosphate) from glycolysis is used by the cytosolic enzyme glycerol-3-phosphate dehydrogenase [NAD(+)] to synthesize sn-glycerol 3-phosphate. Second, the mitochondrial outer membrane enzyme glycerol-3-phosphate acyltransferase esterifies an acyl-group to the sn-1 position of sn-glycerol 3-phosphate to form 1-acyl-sn-glycerol 3-phosphate (lysophosphatidic acid or LPA). Third, the enzyme 1-acyl-sn-glycerol-3-phosphate acyltransferase converts LPA into phosphatidic acid (PA or 1,2-diacyl-sn-glycerol 3-phosphate) by esterifying an acyl-group to the sn-2 position of the glycerol backbone. PA is then transferred to the inner mitochondrial membrane to continue cardiolipin synthesis. Fourth, magnesium-dependent phosphatidate cytidylyltransferase catalyzes the conversion of PA into CDP-diacylglycerol. Fifth, CDP-diacylglycerol--glycerol-3-phosphate 3-phosphatidyltransferase synthesizes phosphatidylglycerophosphate (PGP). Sixth, phosphatidylglycerophosphatase and protein-tyrosine phosphatase dephosphorylates PGP to form phosphatidylglycerol (PG). Last, cardiolipin synthase catalyzes the synthesis of cardiolipin by transferring a phosphatidyl group from a second CDP-diacylglycerol to PG. It requires a divalent metal cation cofactor.

## References
PMID 16678169, PMID 21173190, PMID 22409430, PMID 16460752, PMID 24549054, PMID 7772607, PMID 14702039, PMID 17974005